Sucrose Metabolism in Sinorhizobium meliloti 1021
Subsystem of Sinorhizobium meliloti 1021 SEED model (ModelSEED/ProjectNotebooks), a genome-scale metabolic model of Sinorhizobium meliloti 1021. It holds 4 reactions and 4 genes.

1. ATP:D-glucose 6-phosphotransferase (rxn01169), EC 2.7.1.1
   ATP + beta-D-Glucose ⇌ ADP + beta-D-Glucose 6-phosphate  (cytosol)
   Genes: peg.1453

2. ATP:alpha-D-glucose-1-phosphate adenyltransferase (rxn00695), EC 2.7.7.27
   ATP + Glucose-1-phosphate ⇌ PPi + ADPglucose  (cytosol)
   Genes: peg.4139

3. UTP:alpha-D-glucose-1-phosphate uridylyltransferase (rxn00213), EC 2.7.7.9
   UTP + Glucose-1-phosphate ⇌ PPi + UDP-glucose  (cytosol)
   Genes: (peg.4101) or (peg.5720)

4. ATP:D-glucose 6-phosphotransferase (rxn00216), EC 2.7.1.1
   ATP + D-Glucose ⇌ ADP + D-glucose-6-phosphate  (cytosol)
   Genes: peg.1453